One subsystem of Lactobacillus johnsonii strain LJ0 (Tjmoutinho/Lactobacillus), a genome-scale metabolic model of Lactobacillus johnsonii: 3 reactions and 1 gene.
The model file names no subsystems; reactions are grouped by the subsystem or pathway that their identifiers have in BiGG, VMH, KEGG or MetaCyc, so a group may be only a fragment of its pathway.

1. 4-hydroxy-5-phenyltetrahydro-1,3-oxazin-2-one:NAD+ oxidoreductase, EC 1.1.1.1
   NAD + 4-Hydroxy-5-phenyltetrahydro-1,3-oxazin-2-one <-> NADH + H+ + 5-Phenyl-1,3-oxazinane-2,4-dione  (cytosol)
   Genes: 33959_._304_._peg_._1254

2. alcophosphamide:NAD+ oxidoreductase, EC 1.1.1.1
   NADH + H+ + Aldophosphamide <-> NAD + Alcophosphamide  (cytosol)
   Genes: 33959_._304_._peg_._1254

3. 2-phenyl-1,3-propanediol monocarbamate:NAD+ oxidoreductase, EC 1.1.1.1
   NAD + 2-Phenyl-1,3-propanediol monocarbamate <-> NADH + H+ + 3-Carbamoyl-2-phenylpropionaldehyde  (cytosol)
   Genes: 33959_._304_._peg_._1254

Subsystem: Drug metabolism - cytochrome P450